SRR9205599.asm1 (Gibbons-Lab/2021_microbiome_course_data): Fatty acid synthesis
Organism: an organism or community that the file does not name
4 reactions and 8 genes.
The model file names no subsystems; reactions are grouped by the subsystem or pathway that their identifiers have in BiGG, VMH, KEGG or MetaCyc, so a group may be only a fragment of its pathway.

1. Fatty acid biosynthesis (n-C14:1) (FASC141ACP)
   Dodecanoyl-ACP (n-C12:0ACP) + 2 H+ + Malonyl-[acyl-carrier protein] + Nicotinamide adenine dinucleotide phosphate - reduced -> Acyl carrier protein + CO2 + H2O + Nicotinamide adenine dinucleotide phosphate + Cis-tetradec-7-enoyl-[acyl-carrier protein] (n-C14:1)  (cytosol)
   Genes: (k141_100_169 and k141_110_96 and k141_116_220 and k141_165_23 and k141_68_25) or (k141_100_169 and k141_110_96 and k141_165_23 and k141_63_160 and k141_68_25)

2. B-ketoacyl synthetase (octadecanoate) (KAS13), EC 2.3.1.41
   Acetyl-CoA + 23 H+ + 8 Malonyl CoA + 16 Nicotinamide adenine dinucleotide phosphate - reduced -> 8 CO2 + 9 Coenzyme A + 7 H2O + 16 Nicotinamide adenine dinucleotide phosphate + Octadecanoate (n-C18:0)  (cytosol)
   Genes: (k141_116_220 and k141_154_170 and k141_165_23 and k141_68_25) or (k141_110_96 and k141_116_220 and k141_165_23 and k141_25_32 and k141_68_25)

3. B-ketoacyl synthetase (n-C18:1) (KAS17)
   Acetyl-CoA + 22 H+ + 8 Malonyl CoA + 15 Nicotinamide adenine dinucleotide phosphate - reduced -> 8 CO2 + 9 Coenzyme A + 7 H2O + 15 Nicotinamide adenine dinucleotide phosphate + Octadecenoate (n-C18:1)  (cytosol)
   Genes: (k141_116_220 and k141_154_170 and k141_165_23 and k141_68_25) or (k141_110_96 and k141_116_220 and k141_165_23 and k141_25_32 and k141_68_25)

4. B-ketoacyl synthetase (n-C16:1) (KAS7)
   Acetyl-CoA + 19 H+ + 7 Malonyl CoA + 13 Nicotinamide adenine dinucleotide phosphate - reduced -> 7 CO2 + 8 Coenzyme A + 6 H2O + Hexadecenoate (n-C16:1) + 13 Nicotinamide adenine dinucleotide phosphate  (cytosol)
   Genes: (k141_116_220 and k141_154_170 and k141_165_23 and k141_68_25) or (k141_110_96 and k141_116_220 and k141_165_23 and k141_25_32 and k141_68_25)

Genes: k141_100_169, k141_110_96, k141_116_220, k141_165_23, k141_68_25, k141_63_160, k141_154_170, k141_25_32